1283.980 (emmamglass/PATHGENN): Lysine biosynthesis
Organism: Staphylococcus haemolyticus
11 reactions and 14 genes.
The model file names no subsystems; reactions are grouped by the subsystem or pathway that their identifiers have in BiGG, VMH, KEGG or MetaCyc, so a group may be only a fragment of its pathway.
Identifiers like sha:SH1515 are KEGG genes, often of other species, which seem to stand in for this genome's matching genes.

1. (S)-2,3,4,5-tetrahydropyridine-2,6-dicarboxylate:NAD(P)+ oxidoreductase, EC 1.3.1.26
   tetrahydrodipicolinate + NAD ⇌ Dihydrodipicolinate + NADH + H+  (cytosol)
   Genes: sha:SH1515

2. (S)-2,3,4,5-tetrahydropyridine-2,6-dicarboxylate:NAD(P)+ oxidoreductase, EC 1.3.1.26
   NADP + tetrahydrodipicolinate ⇌ NADPH + H+ + Dihydrodipicolinate  (cytosol)
   Genes: sha:SH1515

3. 2-Aminoadipic Aminotransferase, EC 2.6.1.39
   L-2-Aminoadipate + 2-Oxoglutarate ⇌ 2-Oxoadipate + L-Glutamate  (cytosol)
   Genes: cfm:BJL90_12675

4. Acetyl-L,L-diaminopimelate aminotransferase, EC 2.6.1.-
   N-acetyl-LL-2,6-diaminopimelate + 2-Oxoglutarate ⇌ L-2-Acetamido-6-oxopimelate + L-Glutamate  (cytosol)
   Genes: sha:SH1916

5. Acetyl-CoA:L-2,3,4,5-tetrahydrodipicolinate N2-acetyltransferase, EC 2.3.1.89
   H2O + Acetyl-CoA + tetrahydrodipicolinate ⇌ L-2-Acetamido-6-oxopimelate + CoA  (cytosol)
   Genes: sha:SH1514

6. N6-Acetyl-LL-2,6-diaminoheptanedioate amidohydrolase, EC 3.5.1.47
   N-acetyl-LL-2,6-diaminopimelate + H2O ⇌ LL-2,6-Diaminopimelate + Acetate  (cytosol)
   Genes: roc:HF520_15070

7. N-Succinyl-LL-2,6-diaminoheptanedioate amidohydrolase, EC 3.5.1.18
   N-Succinyl-L-2,6-diaminopimelate + H2O ⇌ Succinate + LL-2,6-Diaminopimelate  (cytosol)
   Genes: sha:SH0132 or sha:SH2265 or cml:BN424_3161 or sha:SH1171

8. LL-2,6-Diaminoheptanedioate 2-epimerase, EC 5.1.1.7
   LL-2,6-Diaminopimelate ⇌ meso-2,6-Diaminopimelate  (cytosol)

9. DAP-decarboxylase, EC 4.1.1.20
   meso-2,6-Diaminopimelate + H+ → L-Lysine + CO2  (cytosol)
   Genes: sha:SH1511

10. Udp-N-Acetylmuramoyl-L-Alanyl-D-Glutamate:(L)-Meso-2,6-Diaminoheptanedioate Gamma-Ligase (Adp-Forming), EC 6.3.2.13
   ATP + meso-2,6-Diaminopimelate + UDP-N-acetylmuramoyl-L-alanyl-D-glutamate → UDP-N-acetylmuramoyl-L-alanyl-D-gamma-glutamyl-meso-2-6-diaminopimelate + ADP + Phosphate + H+  (cytosol)

11. UDP-N-acetylmuramoyl-L-alanyl-D-glutamyl-meso-2,6-diaminopimeloyl-D-alanyl-D-alanine synthetase, EC 6.3.2.10, 6.3.2.15
   Ala-Ala + UDP-N-acetylmuramoyl-L-alanyl-D-gamma-glutamyl-meso-2-6-diaminopimelate + ATP ⇌ UDP-N-acetylmuramoyl-L-alanyl-D-glutamyl-6-carboxy-L-lysyl-D-alanyl- D-alanine + ADP + Phosphate + H+  (cytosol)
   Genes: dsf:UWK_01734 or halk:CUU95_12670 or slac:SKTS_14590 or sha:SH0955

Genes: sha:SH1511, dsf:UWK_01734, halk:CUU95_12670, slac:SKTS_14590, sha:SH0955, sha:SH1515, cfm:BJL90_12675, sha:SH1916, roc:HF520_15070, sha:SH0132, sha:SH2265, cml:BN424_3161, sha:SH1171, sha:SH1514